ecModel_batch (SysBioChalmers/EnzymeConstrained_humanModels): Propanoate metabolism
Organism: Homo sapiens
83 reactions and 31 genes.

1. (No1) (HMR_3800No1)
   2-oxobutyrate [mitochondria] + CoA [mitochondria] + NAD+ [mitochondria] + 4.8393e-07 prot_P09622 [extracellular] + 4.8393e-07 prot_P11182 [extracellular] + 4.8393e-07 prot_P12694 [extracellular] + 4.8393e-07 prot_P21953 [extracellular] => CO2 [mitochondria] + NADH [mitochondria] + propanoyl-CoA [mitochondria]
   Genes: BCKDHB and DLD and DBT and BCKDHA

2. (arm) (arm_HMR_3212)
   FAD + propanoyl-CoA => pmet_HMR_3212  (mitochondria)
   Genes: ACAD10 or ACADM or ACADS or ACAD8 or ACAD9 or ACADSB or ACAD11

3. (No1) (HMR_3212No1)
   pmet_HMR_3212 [mitochondria] + 2.8637e-08 prot_Q6JQN1 [extracellular] => acrylyl-CoA [mitochondria] + FADH2 [mitochondria]
   Genes: ACAD10

4. (reversible) (arm) (arm_HMR_3212_REV)
   acrylyl-CoA + FADH2 => pmet_HMR_3212_REV  (mitochondria)
   Genes: ACAD10 or ACADM or ACADS or ACAD8 or ACAD9 or ACADSB or ACAD11

5. (reversible) (No1) (HMR_3212_REVNo1)
   2.8637e-08 prot_Q6JQN1 [extracellular] + pmet_HMR_3212_REV [mitochondria] => FAD [mitochondria] + propanoyl-CoA [mitochondria]
   Genes: ACAD10

6. (arm) (arm_HMR_3797)
   AMP + PPi + propanoyl-CoA => pmet_HMR_3797  (mitochondria)
   Genes: ACSS2 or ACSS1

7. (No1) (HMR_3797No1)
   2.9551e-08 prot_Q9NR19 [extracellular] + pmet_HMR_3797 [mitochondria] => ATP [mitochondria] + CoA [mitochondria] + propanoate [mitochondria]
   Genes: ACSS2

8. (arm) (arm_HMR_4460)
   ATP + H+ + propanoate => pmet_HMR_4460  (mitochondria)
   Genes: ACSS2 or ACSS1

9. (No1) (HMR_4460No1)
   2.7612e-06 prot_Q9NR19 [extracellular] + pmet_HMR_4460 [mitochondria] => PPi [mitochondria] + propinol adenylate [mitochondria]
   Genes: ACSS2

10. (reversible) (arm) (arm_HMR_4460_REV)
   PPi + propinol adenylate => pmet_HMR_4460_REV  (mitochondria)
   Genes: ACSS2 or ACSS1

11. (reversible) (No1) (HMR_4460_REVNo1)
   2.9551e-08 prot_Q9NR19 [extracellular] + pmet_HMR_4460_REV [mitochondria] => ATP [mitochondria] + H+ [mitochondria] + propanoate [mitochondria]
   Genes: ACSS2

12. (reversible) (arm) (arm_HMR_3797_REV)
   ATP + CoA + propanoate => pmet_HMR_3797_REV  (mitochondria)
   Genes: ACSS2 or ACSS1

13. (reversible) (No1) (HMR_3797_REVNo1)
   1.917e-06 prot_Q9NR19 [extracellular] + pmet_HMR_3797_REV [mitochondria] => AMP [mitochondria] + PPi [mitochondria] + propanoyl-CoA [mitochondria]
   Genes: ACSS2

14. Formation of 2-Methyl-3-Oxo-Valeryl Coa (No1) (2M3OVCOAmNo1)
   2 propanoyl-CoA [mitochondria] + 3.0864e-07 prot_P24752 [extracellular] => CoA [mitochondria] + 2-Methyl-3-Oxo-Valeryl Coenzyme A [mitochondria]
   Genes: ACAT1

15. Formation of 2-Methyl-3-Oxo-Valeryl Coa (reversible) (No1) (2M3OVCOAm_REVNo1)
   CoA [mitochondria] + 2-Methyl-3-Oxo-Valeryl Coenzyme A [mitochondria] + 9.4162e-06 prot_P24752 [extracellular] => 2 propanoyl-CoA [mitochondria]
   Genes: ACAT1

16. (reversible) (No2) (HMR_3797_REVNo2)
   1.917e-06 prot_Q9NUB1 [extracellular] + pmet_HMR_3797_REV [mitochondria] => AMP [mitochondria] + PPi [mitochondria] + propanoyl-CoA [mitochondria]
   Genes: ACSS1

17. (reversible) (No2) (HMR_4460_REVNo2)
   2.9551e-08 prot_Q9NUB1 [extracellular] + pmet_HMR_4460_REV [mitochondria] => ATP [mitochondria] + H+ [mitochondria] + propanoate [mitochondria]
   Genes: ACSS1

18. (No2) (HMR_4460No2)
   2.7612e-06 prot_Q9NUB1 [extracellular] + pmet_HMR_4460 [mitochondria] => PPi [mitochondria] + propinol adenylate [mitochondria]
   Genes: ACSS1

19. (No2) (HMR_3797No2)
   2.9551e-08 prot_Q9NUB1 [extracellular] + pmet_HMR_3797 [mitochondria] => ATP [mitochondria] + CoA [mitochondria] + propanoate [mitochondria]
   Genes: ACSS1

20. (reversible) (No2) (HMR_3212_REVNo2)
   1.4468e-05 prot_P11310 [extracellular] + pmet_HMR_3212_REV [mitochondria] => FAD [mitochondria] + propanoyl-CoA [mitochondria]
   Genes: ACADM

21. (reversible) (No3) (HMR_3212_REVNo3)
   6.825e-06 prot_P16219 [extracellular] + pmet_HMR_3212_REV [mitochondria] => FAD [mitochondria] + propanoyl-CoA [mitochondria]
   Genes: ACADS

22. (reversible) (No4) (HMR_3212_REVNo4)
   2.8637e-08 prot_Q9UKU7 [extracellular] + pmet_HMR_3212_REV [mitochondria] => FAD [mitochondria] + propanoyl-CoA [mitochondria]
   Genes: ACAD8

23. (reversible) (No5) (HMR_3212_REVNo5)
   2.8637e-08 prot_Q9H845 [extracellular] + pmet_HMR_3212_REV [mitochondria] => FAD [mitochondria] + propanoyl-CoA [mitochondria]
   Genes: ACAD9

24. (reversible) (No6) (HMR_3212_REVNo6)
   6.825e-06 prot_P45954 [extracellular] + pmet_HMR_3212_REV [mitochondria] => FAD [mitochondria] + propanoyl-CoA [mitochondria]
   Genes: ACADSB

25. (reversible) (No7) (HMR_3212_REVNo7)
   2.8637e-08 prot_Q709F0 [extracellular] + pmet_HMR_3212_REV [mitochondria] => FAD [mitochondria] + propanoyl-CoA [mitochondria]
   Genes: ACAD11

26. (No2) (HMR_3212No2)
   pmet_HMR_3212 [mitochondria] + 1.4468e-05 prot_P11310 [extracellular] => acrylyl-CoA [mitochondria] + FADH2 [mitochondria]
   Genes: ACADM

27. (No3) (HMR_3212No3)
   pmet_HMR_3212 [mitochondria] + 6.825e-06 prot_P16219 [extracellular] => acrylyl-CoA [mitochondria] + FADH2 [mitochondria]
   Genes: ACADS

28. (No4) (HMR_3212No4)
   pmet_HMR_3212 [mitochondria] + 2.8637e-08 prot_Q9UKU7 [extracellular] => acrylyl-CoA [mitochondria] + FADH2 [mitochondria]
   Genes: ACAD8

29. (No5) (HMR_3212No5)
   pmet_HMR_3212 [mitochondria] + 2.8637e-08 prot_Q9H845 [extracellular] => acrylyl-CoA [mitochondria] + FADH2 [mitochondria]
   Genes: ACAD9

30. (No6) (HMR_3212No6)
   pmet_HMR_3212 [mitochondria] + 6.825e-06 prot_P45954 [extracellular] => acrylyl-CoA [mitochondria] + FADH2 [mitochondria]
   Genes: ACADSB

31. (No7) (HMR_3212No7)
   pmet_HMR_3212 [mitochondria] + 2.8637e-08 prot_Q709F0 [extracellular] => acrylyl-CoA [mitochondria] + FADH2 [mitochondria]
   Genes: ACAD11

32. (arm) (arm_HMR_0153)
   AMP + PPi + propanoyl-CoA => pmet_HMR_0153  (cytosol)
   Genes: ACSS2 or ACSS1

33. (No1) (HMR_0153No1)
   2.9551e-08 prot_Q9NR19 [extracellular] + pmet_HMR_0153 [cytosol] => ATP [cytosol] + CoA [cytosol] + propanoate [cytosol]
   Genes: ACSS2

34. (arm) (arm_HMR_4459)
   ATP + H+ + propanoate => pmet_HMR_4459  (cytosol)
   Genes: ACSS2 or ACSS1

35. (No1) (HMR_4459No1)
   2.7612e-06 prot_Q9NR19 [extracellular] + pmet_HMR_4459 [cytosol] => PPi [cytosol] + propinol adenylate [cytosol]
   Genes: ACSS2

36. (reversible) (arm) (arm_HMR_4331_REV)
   CoA + propinol adenylate => pmet_HMR_4331_REV  (cytosol)
   Genes: ACSS2 or ACSS1

37. (reversible) (No1) (HMR_4331_REVNo1)
   1.917e-06 prot_Q9NR19 [extracellular] + pmet_HMR_4331_REV [cytosol] => AMP [cytosol] + H+ [cytosol] + propanoyl-CoA [cytosol]
   Genes: ACSS2

38. (arm) (arm_HMR_4331)
   AMP + H+ + propanoyl-CoA => pmet_HMR_4331  (cytosol)
   Genes: ACSS2 or ACSS1

39. (No1) (HMR_4331No1)
   2.9551e-08 prot_Q9NR19 [extracellular] + pmet_HMR_4331 [cytosol] => CoA [cytosol] + propinol adenylate [cytosol]
   Genes: ACSS2

40. (reversible) (arm) (arm_HMR_4459_REV)
   PPi + propinol adenylate => pmet_HMR_4459_REV  (cytosol)
   Genes: ACSS2 or ACSS1

41. (reversible) (No1) (HMR_4459_REVNo1)
   2.9551e-08 prot_Q9NR19 [extracellular] + pmet_HMR_4459_REV [cytosol] => ATP [cytosol] + H+ [cytosol] + propanoate [cytosol]
   Genes: ACSS2

42. Acetate Coenzyme A Ligase (ADP-Forming) (No1) (ACCOALNo1)
   ATP [cytosol] + CoA [cytosol] + propanoate [cytosol] + 1.917e-06 prot_Q9NR19 [extracellular] => ADP [cytosol] + Pi [cytosol] + propanoyl-CoA [cytosol]
   Genes: ACSS2

43. (reversible) (arm) (arm_HMR_0153_REV)
   ATP + CoA + propanoate => pmet_HMR_0153_REV  (cytosol)
   Genes: ACSS2 or ACSS1

44. (reversible) (No1) (HMR_0153_REVNo1)
   1.917e-06 prot_Q9NR19 [extracellular] + pmet_HMR_0153_REV [cytosol] => AMP [cytosol] + PPi [cytosol] + propanoyl-CoA [cytosol]
   Genes: ACSS2

45. (reversible) (No2) (HMR_0153_REVNo2)
   1.917e-06 prot_Q9NUB1 [extracellular] + pmet_HMR_0153_REV [cytosol] => AMP [cytosol] + PPi [cytosol] + propanoyl-CoA [cytosol]
   Genes: ACSS1

46. (reversible) (No2) (HMR_4459_REVNo2)
   2.9551e-08 prot_Q9NUB1 [extracellular] + pmet_HMR_4459_REV [cytosol] => ATP [cytosol] + H+ [cytosol] + propanoate [cytosol]
   Genes: ACSS1

47. (No2) (HMR_4331No2)
   2.9551e-08 prot_Q9NUB1 [extracellular] + pmet_HMR_4331 [cytosol] => CoA [cytosol] + propinol adenylate [cytosol]
   Genes: ACSS1

48. (reversible) (No2) (HMR_4331_REVNo2)
   1.917e-06 prot_Q9NUB1 [extracellular] + pmet_HMR_4331_REV [cytosol] => AMP [cytosol] + H+ [cytosol] + propanoyl-CoA [cytosol]
   Genes: ACSS1

49. (No2) (HMR_4459No2)
   2.7612e-06 prot_Q9NUB1 [extracellular] + pmet_HMR_4459 [cytosol] => PPi [cytosol] + propinol adenylate [cytosol]
   Genes: ACSS1

50. (No2) (HMR_0153No2)
   2.9551e-08 prot_Q9NUB1 [extracellular] + pmet_HMR_0153 [cytosol] => ATP [cytosol] + CoA [cytosol] + propanoate [cytosol]
   Genes: ACSS1

51. (No1) (HMR_4282No1)
   3-oxopropanoate [mitochondria] + CoA [mitochondria] + NAD+ [mitochondria] + 2.2046e-05 prot_Q02252 [extracellular] => acetyl-CoA [mitochondria] + CO2 [mitochondria] + NADH [mitochondria]
   Genes: ALDH6A1

52. (No1) (HMR_4497No1)
   hydracrylate [mitochondria] + NAD+ [mitochondria] + 7.8006e-07 prot_Q15392 [extracellular] => 3-oxopropanoate [mitochondria] + H+ [mitochondria] + NADH [mitochondria]
   Genes: DHCR24

53. (No1) (HMR_4741No1)
   3-hydroxypropionyl-CoA [mitochondria] + H2O [mitochondria] + 9.838e-07 prot_Q6NVY1 [extracellular] => CoA [mitochondria] + H+ [mitochondria] + hydracrylate [mitochondria]
   Genes: HIBCH

54. (arm) (arm_HMR_9804)
   3-hydroxypropionyl-CoA + NADP+ => pmet_HMR_9804  (mitochondria)
   Genes: HSD3B7 or HTATIP2 or RDH10 or CBR4 or CTBP1 or RDH13 or BDH2 or HSD11B1L or WWOX or AKR1C1 or ADH5 or HSD17B11 or HSD17B8 or RDH14

55. (No1) (HMR_9804No1)
   pmet_HMR_9804 [mitochondria] + 0.0015753 prot_Q9H2F3 [extracellular] => H+ [mitochondria] + NADPH [mitochondria] + 3-oxopropionyl-CoA [mitochondria]
   Genes: HSD3B7

56. (reversible) (arm) (arm_HMR_9804_REV)
   H+ + NADPH + 3-oxopropionyl-CoA => pmet_HMR_9804_REV  (mitochondria)
   Genes: HSD3B7 or HTATIP2 or RDH10 or CBR4 or CTBP1 or RDH13 or BDH2 or HSD11B1L or WWOX or AKR1C1 or ADH5 or HSD17B11 or HSD17B8 or RDH14

57. (reversible) (No1) (HMR_9804_REVNo1)
   0.0015753 prot_Q9H2F3 [extracellular] + pmet_HMR_9804_REV [mitochondria] => 3-hydroxypropionyl-CoA [mitochondria] + NADP+ [mitochondria]
   Genes: HSD3B7

58. (reversible) (No2) (HMR_9804_REVNo2)
   1.5518e-06 prot_Q9BUP3 [extracellular] + pmet_HMR_9804_REV [mitochondria] => 3-hydroxypropionyl-CoA [mitochondria] + NADP+ [mitochondria]
   Genes: HTATIP2

59. (reversible) (No3) (HMR_9804_REVNo3)
   0.50505 prot_Q8IZV5 [extracellular] + pmet_HMR_9804_REV [mitochondria] => 3-hydroxypropionyl-CoA [mitochondria] + NADP+ [mitochondria]
   Genes: RDH10

60. (reversible) (No4) (HMR_9804_REVNo4)
   1.5518e-06 prot_Q8N4T8 [extracellular] + pmet_HMR_9804_REV [mitochondria] => 3-hydroxypropionyl-CoA [mitochondria] + NADP+ [mitochondria]
   Genes: CBR4

61. (reversible) (No5) (HMR_9804_REVNo5)
   1.5518e-06 prot_Q13363 [extracellular] + pmet_HMR_9804_REV [mitochondria] => 3-hydroxypropionyl-CoA [mitochondria] + NADP+ [mitochondria]
   Genes: CTBP1

62. (reversible) (No6) (HMR_9804_REVNo6)
   1.5518e-06 prot_Q8NBN7 [extracellular] + pmet_HMR_9804_REV [mitochondria] => 3-hydroxypropionyl-CoA [mitochondria] + NADP+ [mitochondria]
   Genes: RDH13

63. (reversible) (No7) (HMR_9804_REVNo7)
   0.00054825 prot_Q9BUT1 [extracellular] + pmet_HMR_9804_REV [mitochondria] => 3-hydroxypropionyl-CoA [mitochondria] + NADP+ [mitochondria]
   Genes: BDH2

64. (reversible) (No8) (HMR_9804_REVNo8)
   1.5518e-06 prot_Q7Z5J1 [extracellular] + pmet_HMR_9804_REV [mitochondria] => 3-hydroxypropionyl-CoA [mitochondria] + NADP+ [mitochondria]
   Genes: HSD11B1L

65. (reversible) (No9) (HMR_9804_REVNo9)
   1.5518e-06 prot_Q9NZC7 [extracellular] + pmet_HMR_9804_REV [mitochondria] => 3-hydroxypropionyl-CoA [mitochondria] + NADP+ [mitochondria]
   Genes: WWOX

66. (reversible) (No10) (HMR_9804_REVNo10)
   0.00019425 prot_Q04828 [extracellular] + pmet_HMR_9804_REV [mitochondria] => 3-hydroxypropionyl-CoA [mitochondria] + NADP+ [mitochondria]
   Genes: AKR1C1

67. (reversible) (No11) (HMR_9804_REVNo11)
   5.7774e-08 prot_P11766 [extracellular] + pmet_HMR_9804_REV [mitochondria] => 3-hydroxypropionyl-CoA [mitochondria] + NADP+ [mitochondria]
   Genes: ADH5

68. (reversible) (No12) (HMR_9804_REVNo12)
   4.7893e-05 prot_Q8NBQ5 [extracellular] + pmet_HMR_9804_REV [mitochondria] => 3-hydroxypropionyl-CoA [mitochondria] + NADP+ [mitochondria]
   Genes: HSD17B11

69. (reversible) (No13) (HMR_9804_REVNo13)
   4.7893e-05 prot_Q92506 [extracellular] + pmet_HMR_9804_REV [mitochondria] => 3-hydroxypropionyl-CoA [mitochondria] + NADP+ [mitochondria]
   Genes: HSD17B8

70. (reversible) (No14) (HMR_9804_REVNo14)
   1.5518e-06 prot_Q9HBH5 [extracellular] + pmet_HMR_9804_REV [mitochondria] => 3-hydroxypropionyl-CoA [mitochondria] + NADP+ [mitochondria]
   Genes: RDH14

71. (No2) (HMR_9804No2)
   pmet_HMR_9804 [mitochondria] + 1.1067e-06 prot_Q9BUP3 [extracellular] => H+ [mitochondria] + NADPH [mitochondria] + 3-oxopropionyl-CoA [mitochondria]
   Genes: HTATIP2

72. (No3) (HMR_9804No3)
   pmet_HMR_9804 [mitochondria] + 0.15432 prot_Q8IZV5 [extracellular] => H+ [mitochondria] + NADPH [mitochondria] + 3-oxopropionyl-CoA [mitochondria]
   Genes: RDH10

73. (No4) (HMR_9804No4)
   pmet_HMR_9804 [mitochondria] + 1.1067e-06 prot_Q8N4T8 [extracellular] => H+ [mitochondria] + NADPH [mitochondria] + 3-oxopropionyl-CoA [mitochondria]
   Genes: CBR4

74. (No5) (HMR_9804No5)
   pmet_HMR_9804 [mitochondria] + 1.1067e-06 prot_Q13363 [extracellular] => H+ [mitochondria] + NADPH [mitochondria] + 3-oxopropionyl-CoA [mitochondria]
   Genes: CTBP1

75. (No6) (HMR_9804No6)
   pmet_HMR_9804 [mitochondria] + 1.1067e-06 prot_Q8NBN7 [extracellular] => H+ [mitochondria] + NADPH [mitochondria] + 3-oxopropionyl-CoA [mitochondria]
   Genes: RDH13

76. (No7) (HMR_9804No7)
   pmet_HMR_9804 [mitochondria] + 0.00054825 prot_Q9BUT1 [extracellular] => H+ [mitochondria] + NADPH [mitochondria] + 3-oxopropionyl-CoA [mitochondria]
   Genes: BDH2

77. (No8) (HMR_9804No8)
   pmet_HMR_9804 [mitochondria] + 1.1067e-06 prot_Q7Z5J1 [extracellular] => H+ [mitochondria] + NADPH [mitochondria] + 3-oxopropionyl-CoA [mitochondria]
   Genes: HSD11B1L

78. (No9) (HMR_9804No9)
   pmet_HMR_9804 [mitochondria] + 1.1067e-06 prot_Q9NZC7 [extracellular] => H+ [mitochondria] + NADPH [mitochondria] + 3-oxopropionyl-CoA [mitochondria]
   Genes: WWOX

79. (No10) (HMR_9804No10)
   pmet_HMR_9804 [mitochondria] + 0.00018275 prot_Q04828 [extracellular] => H+ [mitochondria] + NADPH [mitochondria] + 3-oxopropionyl-CoA [mitochondria]
   Genes: AKR1C1

80. (No11) (HMR_9804No11)
   9.812e-07 prot_P11766 [extracellular] + pmet_HMR_9804 [mitochondria] => H+ [mitochondria] + NADPH [mitochondria] + 3-oxopropionyl-CoA [mitochondria]
   Genes: ADH5

81. (No12) (HMR_9804No12)
   pmet_HMR_9804 [mitochondria] + 4.7893e-05 prot_Q8NBQ5 [extracellular] => H+ [mitochondria] + NADPH [mitochondria] + 3-oxopropionyl-CoA [mitochondria]
   Genes: HSD17B11

82. (No13) (HMR_9804No13)
   pmet_HMR_9804 [mitochondria] + 4.7893e-05 prot_Q92506 [extracellular] => H+ [mitochondria] + NADPH [mitochondria] + 3-oxopropionyl-CoA [mitochondria]
   Genes: HSD17B8

83. (No14) (HMR_9804No14)
   pmet_HMR_9804 [mitochondria] + 1.1067e-06 prot_Q9HBH5 [extracellular] => H+ [mitochondria] + NADPH [mitochondria] + 3-oxopropionyl-CoA [mitochondria]
   Genes: RDH14